Enterobacter_aerogenes_KCTC_2190_SEED_model (auz107/DS_Lab): Exchange and demand reactions
Organism: Klebsiella aerogenes KCTC 2190
163 reactions.

Boundary reactions, extracellular_0, both ways: L-Aspartate; D-Glucarate; met-L-ala-L; L-Valine; Ala-Leu; Thyminose; Mg; Gly-Cys; L-methionine R-oxide; Choline; Na+; L-Glutamate; L-Lysine; Cadaverine; L-Rhamnose; Vitamin B12; Inosine; methanesulfonate; CELB; Phosphate; Arsenite; BET; Gly-Tyr; Sulfate; Fumarate; Spermidine; Dulcose; Mn2+; Sulfoacetate; L-Proline; L-Arabinose; D-Serine; Glycerol-3-phosphate; L-Histidine; K+; Cys-Gly; D-glucose-6-phosphate; ala-L-glu-L; L-Methionine; Nitrate; (R)-3-Hydroxybutanoate; D-Glucose; gly-asp-L; D-Fructose; L-Fucose 1-phosphate; hexanesulfonate; L-Malate; L-Inositol; Deoxyinosine; Salicin; H2S2O3; L-Phenylalanine; Glycine; Deoxyadenosine; D-Galactonate; Ala-His; Nicotinamide ribonucleotide; Gly-Leu; D-Ribose; Putrescine; Ornithine; ala-L-asp-L; H2O; GLCN; Maltohexaose; D-Mannitol; Glycerol; Xylose; Taurine; Sorbitol; Ala-Gln; L-Isoleucine; L-Alanine; NH3; ocdca; L-Glutamine; L-Leucine; HYXN; Galactose; L-Serine; Succinate; PAN; Fe2+; Cytidine; Phenylpropanoate; Deoxyguanosine; Isethionate; 2-Oxoglutarate; Cl-; gly-glu-L; Formate; GLUM; Glucuronate; Zn2+; Uridine; Melibiose; PPi; Arsenate; Thymidine; ethanesulfonate; Gly-Gln; gly-asn-L; L-Threonine; Cd2+; Amylotriose; Ca2+; Cytosine; D-mannose-6-phosphate; 2-keto-3-deoxygluconate; fe3; L-Methionine S-oxide; Ni2+; L-Cysteate; Hg2+; L-Arginine; Ferrichrome; butanesulfonate; D-Mucic acid; D-Galacturonate; L-Lactate; Palmitate; L-alanylglycine; MOPS; N-Acetyl-D-glucosamine; Deoxyuridine; Cbl; Thiamin; L-Tryptophan; Cyanate; Gly-Met; Uracil; LACT; Cu2+; Pb; Adenosine; Co2+; TRHL; D-Mannose; Sucrose; D-Alanine; Maltose; Gly-Phe; Urea; Vitamin B12r; ala-L-Thr-L; Myristic acid; D-Methionine; gly-pro-L; Allantoin; GABA.
Boundary reactions, extracellular_0, both ways: Ursin; Nitrite; L-Tyrosine; Deoxycytidine; CO2; O2; Menaquinone 7; Riboflavin; Folate; 4-Hydroxybenzoate.
Boundary reactions, cytosol_0, both ways: 4-5-dihydroxy-2-3-pentanedione; glycogen(n-1); Biomass.